stachyose degradation in an organism or community that the file does not name
Subsystem of 180_genome (pavan-kumar-s/community_modelling), a genome-scale metabolic model of an organism or community that the file does not name. It holds 3 reactions and 1 gene.

1. UDPglucose 4-epimerase (rxn00214_c0), EC 5.1.3.2
   UDP-glucose <-> UDP-galactose  (cytosol)
   Genes: NODE_1_2131352_2132332

2. UDP-N-acetyl-D-glucosamine 4-epimerase (rxn00295_c0), EC 5.1.3.2
   UDP-N-acetylglucosamine <-> UDP-N-acetyl-D-galactosamine  (cytosol)
   Genes: NODE_1_2131352_2132332

3. dTDPglucose 4-epimerase (rxn02138_c0), EC 5.1.3.2
   dTDPglucose <-> dTDP-galactose  (cytosol)
   Genes: NODE_1_2131352_2132332